Nucleotide metabolism - Treponema parvum
KEGG pathway tpav01232
Organism: Treponema parvum (Prokaryotes > Bacteria > Spirochaetota > Treponema)
Derived from the reference map by orthology, which does not show that the pathway is active here.
Class: Pathway map

Adenine ribonucleotide degradation, AMP => Urate (module M00958, partly present)
Step 1: AMP => IMP. Reaction R00181. No gene is listed for this step.
Step 2: IMP => Inosine. IMP + H2O <=> Inosine + Orthophosphate (R01126, EC 3.1.3.5). Catalysed by 5'/3'-nucleotidase: surE (HRQ91_06675); 5'-nucleotidase / UDP-sugar diphosphatase: HRQ91_11460.
Step 3: From the substrate of step 1: AMP => Adenosine. AMP + H2O <=> Adenosine + Orthophosphate (R00183, EC 3.1.3.5). Catalysed by 5'/3'-nucleotidase: surE; 5'-nucleotidase / UDP-sugar diphosphatase: HRQ91_11460.
Step 4: Adenosine => Inosine. Adenosine + H2O <=> Inosine + Ammonia (R01560, EC 3.5.4.4). Catalysed by purine-nucleoside/S-methyl-5'-thioadenosine phosphorylase / adenosine deaminase: HRQ91_07725.
Step 5: Inosine <=> Hypoxanthine. Inosine + Orthophosphate <=> Hypoxanthine + alpha-D-Ribose 1-phosphate (R01863, EC 2.4.2.1). Catalysed by purine-nucleoside phosphorylase: deoD (HRQ91_05460); purine-nucleoside/S-methyl-5'-thioadenosine phosphorylase / adenosine deaminase: HRQ91_07725.
Step 6: Hypoxanthine => Xanthine. Reaction R01768 or R01769. No gene is listed for this step.
Step 7: Xanthine => Urate. Reaction R02103 or R02107. No gene is listed for this step.

Adenine ribonucleotide biosynthesis, IMP => ADP,ATP (module M00049, partly present)
Step 1: IMP => N6-(1,2-Dicarboxyethyl)-AMP. GTP + IMP + L-Aspartate <=> GDP + Orthophosphate + N6-(1,2-Dicarboxyethyl)-AMP (R01135, EC 6.3.4.4). Catalysed by adenylosuccinate synthase: purA (HRQ91_09700).
Step 2: N6-(1,2-Dicarboxyethyl)-AMP => AMP. N6-(1,2-Dicarboxyethyl)-AMP <=> Fumarate + AMP (R01083, EC 4.3.2.2). Catalysed by adenylosuccinate lyase: HRQ91_02175.
Step 3: AMP <=> ADP. ATP + AMP <=> 2 ADP (R00127, EC 2.7.4.3). Catalysed by adenylate kinase: HRQ91_09255.
Step 4: ADP <=> ATP. Reaction R00331. No gene is listed for this step.

Guanine ribonucleotide biosynthesis, IMP => GDP,GTP (module M00050, partly present)
Step 1: IMP => Xanthosine 5'-phosphate. IMP + NAD+ + H2O <=> Xanthosine 5'-phosphate + NADH + H+ (R01130, EC 1.1.1.205). Catalysed by IMP dehydrogenase: HRQ91_09835.
Step 2: Xanthosine 5'-phosphate => GMP. ATP + Xanthosine 5'-phosphate + Ammonia <=> AMP + Diphosphate + GMP (R01230, EC 6.3.5.2). Catalysed by GMP synthase (glutamine-hydrolysing): guaA (HRQ91_09500). Alternatively: ATP + Xanthosine 5'-phosphate + L-Glutamine + H2O <=> AMP + Diphosphate + GMP + L-Glutamate (R01231, EC 6.3.5.2). Catalysed by GMP synthase (glutamine-hydrolysing): guaA.
Step 3: GMP <=> GDP. Reaction R00332. No gene is listed for this step.
Step 4: GDP <=> GTP. Reaction R00330. No gene is listed for this step.

Pyrimidine ribonucleotide biosynthesis, UMP => UDP/UTP,CDP/CTP (module M00052, partly present)
Step 1: UMP <=> UDP. ATP + UMP <=> ADP + UDP (R00158, EC 2.7.4.22). Catalysed by uridylate kinase: HRQ91_08920.
Step 2: UDP <=> UTP. Reaction R00156. No gene is listed for this step.
Step 3: UTP => CTP. ATP + UTP + Ammonia <=> ADP + Orthophosphate + CTP (R00571, EC 6.3.4.2). Catalysed by CTP synthase: HRQ91_02745, HRQ91_09495. Alternatively: ATP + UTP + L-Glutamine + H2O <=> ADP + Orthophosphate + CTP + L-Glutamate (R00573, EC 6.3.4.2). Catalysed by CTP synthase: HRQ91_02745, HRQ91_09495.
Step 4: CTP <=> CDP. Reaction R00570. No gene is listed for this step.

Pyrimidine deoxyribonucleotide biosynthesis, UDP => dTTP (module M00938, partly present)
Step 1: UDP <=> dUDP. Reaction R02018. No gene is listed for this step.
Step 2: dUDP <=> dUTP. Reaction R02331. No gene is listed for this step.
Step 3: dUTP => dUMP. dUTP + H2O <=> dUMP + Diphosphate (R02100, EC 3.6.1.23). Catalysed by dUTP diphosphatase: dut (HRQ91_03815).
Step 4: dUMP => dTMP. 5,10-Methylenetetrahydrofolate + dUMP + NADPH + H+ <=> Tetrahydrofolate + dTMP + NADP+ (R06613, EC 2.1.1.148). Catalysed by thymidylate synthase (FAD): HRQ91_00865.
Step 5: dTMP => dTDP. ATP + dTMP <=> ADP + dTDP (R02094, EC 2.7.4.9). Catalysed by dTMP kinase: tmk (HRQ91_04085).
Step 6: dTDP <=> dTTP. Reaction R02093. No gene is listed for this step.

Guanine ribonucleotide degradation, GMP => Urate (module M00959, partly present)
Step 1: GMP => Guanosine. GMP + H2O <=> Guanosine + Orthophosphate (R01227, EC 3.1.3.5). Catalysed by 5'/3'-nucleotidase: surE; 5'-nucleotidase / UDP-sugar diphosphatase: HRQ91_11460.
Step 2: Guanosine <=> Guanine. Guanosine + Orthophosphate <=> Guanine + alpha-D-Ribose 1-phosphate (R02147, EC 2.4.2.1). Catalysed by purine-nucleoside phosphorylase: deoD; purine-nucleoside/S-methyl-5'-thioadenosine phosphorylase / adenosine deaminase: HRQ91_07725.
Step 3: Guanine => Xanthine. Reaction R01676. No gene is listed for this step.
Step 4: Xanthine => Urate. Reaction R02103 or R02107. No gene is listed for this step.

Further reactions
* Adenine <=> AMP. AMP + Diphosphate <=> Adenine + 5-Phospho-alpha-D-ribose 1-diphosphate (R00190, EC 2.4.2.7). Catalysed by adenine phosphoribosyltransferase: HRQ91_09815.
* dGTP => Deoxyguanosine. dGTP + H2O <=> Deoxyguanosine + Triphosphate (R01856, EC 3.1.5.1). Catalysed by dGTPase: dgt (HRQ91_00410).
* dGMP => Deoxyguanosine. dGMP + H2O <=> Deoxyguanosine + Orthophosphate (R01968, EC 3.1.3.5). Catalysed by 5'/3'-nucleotidase: surE; 5'-nucleotidase / UDP-sugar diphosphatase: HRQ91_11460.
* Deoxyguanosine <=> Guanine. Deoxyguanosine + Orthophosphate <=> Guanine + 2-Deoxy-D-ribose 1-phosphate (R01969, EC 2.4.2.1). Catalysed by purine-nucleoside phosphorylase: deoD.
* Uracil => UMP. UMP + Diphosphate <=> Uracil + 5-Phospho-alpha-D-ribose 1-diphosphate (R00966, EC 2.4.2.9). Catalysed by uracil phosphoribosyltransferase: HRQ91_06440.
* UMP => Uridine. UMP + H2O <=> Uridine + Orthophosphate (R00963, EC 3.1.3.5). Catalysed by 5'/3'-nucleotidase: surE; 5'-nucleotidase / UDP-sugar diphosphatase: HRQ91_11460.
* Uridine => UMP. ATP + Uridine <=> ADP + UMP (R00964, EC 2.7.1.48). Catalysed by uridine kinase: HRQ91_04345.
* Uridine => UMP. GTP + Uridine <=> GDP + UMP (R00968, EC 2.7.1.48). Catalysed by uridine kinase: HRQ91_04345.
* Uridine <=> Uracil. Uridine + Orthophosphate <=> Uracil + alpha-D-Ribose 1-phosphate (R01876, EC 2.4.2.2). Catalysed by pyrimidine-nucleoside phosphorylase: HRQ91_06620.
* CMP => Cytidine. CMP + H2O <=> Cytidine + Orthophosphate (R00511, EC 3.1.3.5). Catalysed by 5'/3'-nucleotidase: surE; 5'-nucleotidase / UDP-sugar diphosphatase: HRQ91_11460.
* Cytidine => CMP. ATP + Cytidine <=> ADP + CMP (R00513, EC 2.7.1.213, 2.7.1.48). Catalysed by uridine kinase: HRQ91_04345; nucleoside kinase: HRQ91_00140.
* CMP <=> CDP. ATP + CMP <=> ADP + CDP (R00512, EC 2.7.4.25). Catalysed by CMP/dCMP kinase: HRQ91_06110.
* Cytidine => CMP. GTP + Cytidine <=> GDP + CMP (R00517, EC 2.7.1.48). Catalysed by uridine kinase: HRQ91_04345.
* Cytidine => Uridine. Cytidine + H2O <=> Uridine + Ammonia (R01878, EC 3.5.4.5). Catalysed by cytidine deaminase: HRQ91_09940.
* Cytidine <=> Cytosine. Cytidine + Orthophosphate <=> Cytosine + alpha-D-Ribose 1-phosphate (R02296, EC 2.4.2.2). Catalysed by pyrimidine-nucleoside phosphorylase: HRQ91_06620.
* dCMP => dUMP. dCMP + H2O <=> dUMP + Ammonia (R01663, EC 3.5.4.12). Catalysed by dCMP deaminase: HRQ91_05295.
* dUMP => dUDP. ATP + dUMP <=> ADP + dUDP (R02098, EC 2.7.4.9). Catalysed by dTMP kinase: tmk.
* dUMP => Deoxyuridine. dUMP + H2O <=> Deoxyuridine + Orthophosphate (R02102, EC 3.1.3.5). Catalysed by 5'/3'-nucleotidase: surE; 5'-nucleotidase / UDP-sugar diphosphatase: HRQ91_11460.
* dCMP => Deoxycytidine. dCMP + H2O <=> Deoxycytidine + Orthophosphate (R01664, EC 3.1.3.5). Catalysed by 5'/3'-nucleotidase: surE; 5'-nucleotidase / UDP-sugar diphosphatase: HRQ91_11460.
* dCMP <=> dCDP. ATP + dCMP <=> ADP + dCDP (R01665, EC 2.7.4.25). Catalysed by CMP/dCMP kinase: HRQ91_06110.
* Deoxycytidine => Deoxyuridine. Deoxycytidine + H2O <=> Deoxyuridine + Ammonia (R02485, EC 3.5.4.5). Catalysed by cytidine deaminase: HRQ91_09940.
* dTMP => Thymidine. dTMP + H2O <=> Thymidine + Orthophosphate (R01569, EC 3.1.3.5). Catalysed by 5'/3'-nucleotidase: surE; 5'-nucleotidase / UDP-sugar diphosphatase: HRQ91_11460.
* Thymidine <=> Thymine. Thymidine + Orthophosphate <=> Thymine + 2-Deoxy-D-ribose 1-phosphate (R01570, EC 2.4.2.2). Catalysed by pyrimidine-nucleoside phosphorylase: HRQ91_06620.
* dTTP => dTMP. dTTP + H2O <=> dTMP + Diphosphate (R11323, EC 3.6.1.-). Catalysed by nucleoside triphosphate pyrophosphatase: maf (HRQ91_05550).
* Inosine <=> IMP. ATP + Inosine <=> ADP + IMP (R01131, EC 2.7.1.73). Catalysed by nucleoside kinase: HRQ91_00140.
* Adenosine <=> Adenine. Adenosine + Orthophosphate <=> Adenine + alpha-D-Ribose 1-phosphate (R01561, EC 2.4.2.1). Catalysed by purine-nucleoside phosphorylase: deoD; purine-nucleoside/S-methyl-5'-thioadenosine phosphorylase / adenosine deaminase: HRQ91_07725.
* Xanthosine 5'-phosphate => Xanthosine. Xanthosine 5'-phosphate + H2O <=> Xanthosine + Orthophosphate (R02719, EC 3.1.3.5). Catalysed by 5'/3'-nucleotidase: surE; 5'-nucleotidase / UDP-sugar diphosphatase: HRQ91_11460.
* Xanthosine <=> Xanthine. Xanthosine + Orthophosphate <=> Xanthine + alpha-D-Ribose 1-phosphate (R02297, EC 2.4.2.1). Catalysed by purine-nucleoside phosphorylase: deoD.
* ATP => dATP. ATP + Formate <=> dATP + CO2 + H2O (R11634, EC 1.1.98.6). Catalysed by ribonucleoside-triphosphate reductase (formate): HRQ91_06720.
* GTP => dGTP. GTP + Formate <=> dGTP + CO2 + H2O (R11633, EC 1.1.98.6). Catalysed by ribonucleoside-triphosphate reductase (formate): HRQ91_06720.
* UTP => UMP. UTP + H2O <=> UMP + Diphosphate (R00662, EC 3.6.1.-). Catalysed by nucleoside triphosphate pyrophosphatase: maf.
* UTP => dUTP. UTP + Formate <=> dUTP + CO2 + H2O (R11635, EC 1.1.98.6). Catalysed by ribonucleoside-triphosphate reductase (formate): HRQ91_06720.
* CTP => CMP. CTP + H2O <=> CMP + Diphosphate (R00515, EC 3.6.1.-). Catalysed by nucleoside triphosphate pyrophosphatase: maf.
* CTP => dCTP. CTP + Formate <=> dCTP + CO2 + H2O (R11636, EC 1.1.98.6). Catalysed by ribonucleoside-triphosphate reductase (formate): HRQ91_06720.
* Guanosine <=> GMP. ATP + Guanosine <=> ADP + GMP (R01228, EC 2.7.1.73). Catalysed by nucleoside kinase: HRQ91_00140.
* XTP => Xanthosine 5'-phosphate. XTP + H2O <=> Xanthosine 5'-phosphate + Diphosphate (R02720, EC 3.6.1.66). Catalysed by XTP/dITP diphosphohydrolase: HRQ91_06795.
* dITP => 2'-Deoxyinosine 5'-phosphate. dITP + H2O <=> 2'-Deoxyinosine 5'-phosphate + Diphosphate (R03531, EC 3.6.1.66). Catalysed by XTP/dITP diphosphohydrolase: HRQ91_06795.
* 2'-Deoxyinosine 5'-phosphate => Deoxyinosine. 2'-Deoxyinosine 5'-phosphate + H2O <=> Deoxyinosine + Orthophosphate (R12958, EC 3.1.3.5). Catalysed by 5'/3'-nucleotidase: surE; 5'-nucleotidase / UDP-sugar diphosphatase: HRQ91_11460.
* Deoxyinosine <=> Hypoxanthine. Deoxyinosine + Orthophosphate <=> Hypoxanthine + 2-Deoxy-D-ribose 1-phosphate (R02748, EC 2.4.2.1). Catalysed by purine-nucleoside phosphorylase: deoD.
* dAMP <=> dADP. ATP + dAMP <=> ADP + dADP (R01547, EC 2.7.4.3). Catalysed by adenylate kinase: HRQ91_09255.
* dAMP => Deoxyadenosine. dAMP + H2O <=> Deoxyadenosine + Orthophosphate (R02088, EC 3.1.3.5). Catalysed by 5'/3'-nucleotidase: surE; 5'-nucleotidase / UDP-sugar diphosphatase: HRQ91_11460.
* Deoxyadenosine <=> Adenine. Deoxyadenosine + Orthophosphate <=> Adenine + 2-Deoxy-D-ribose 1-phosphate (R02557, EC 2.4.2.1). Catalysed by purine-nucleoside phosphorylase: deoD.
